# Cardiolipin Biosynthesis CL(12:0/14:0/15:0/i-19:0) (SMP0189966)

Organism: Homo sapiens
Category: Metabolite Pathway / Metabolic

## Summary
Cardiolipin (CL) is an important component of the inner mitochondrial membrane where it constitutes about 20% of the total lipid composition. It is essential for the optimal function of numerous enzymes that are involved in mitochondrial energy metabolism (Wikipedia). Cardiolipin biosynthesis occurs mainly in the mitochondria, but there also exists an alternative synthesis route for CDP-diacylglycerol that takes place in the endoplasmic reticulum. This second route may supplement this pathway. All membrane-localized enzymes are coloured dark green in the image. First, dihydroxyacetone phosphate (or glycerone phosphate) from glycolysis is used by the cytosolic enzyme glycerol-3-phosphate dehydrogenase [NAD(+)] to synthesize sn-glycerol 3-phosphate. Second, the mitochondrial outer membrane enzyme glycerol-3-phosphate acyltransferase esterifies an acyl-group to the sn-1 position of sn-glycerol 3-phosphate to form 1-acyl-sn-glycerol 3-phosphate (lysophosphatidic acid or LPA). Third, the enzyme 1-acyl-sn-glycerol-3-phosphate acyltransferase converts LPA into phosphatidic acid (PA or 1,2-diacyl-sn-glycerol 3-phosphate) by esterifying an acyl-group to the sn-2 position of the glycerol backbone. PA is then transferred to the inner mitochondrial membrane to continue cardiolipin synthesis. Fourth, magnesium-dependent phosphatidate cytidylyltransferase catalyzes the conversion of PA into CDP-diacylglycerol. Fifth, CDP-diacylglycerol--glycerol-3-phosphate 3-phosphatidyltransferase synthesizes phosphatidylglycerophosphate (PGP). Sixth, phosphatidylglycerophosphatase and protein-tyrosine phosphatase dephosphorylates PGP to form phosphatidylglycerol (PG). Last, cardiolipin synthase catalyzes the synthesis of cardiolipin by transferring a phosphatidyl group from a second CDP-diacylglycerol to PG. It requires a divalent metal cation cofactor.

## Reactions among these elements
1. Dihydroxyacetone phosphate + NADH => Glycerol 3-phosphate + NAD; enzyme: Glycerol-3-phosphate dehydrogenase [NAD(+)], cytoplasmic (GPD1)
2. Lauroyl-CoA + Glycerol 3-phosphate => Coenzyme A + LysoPA(12:0/0:0); enzyme: Glycerol-3-phosphate acyltransferase (GPAM), glycerol-3-phosphate acyltransferase

## Proteins
Glycerol-3-phosphate dehydrogenase [NAD(+)], cytoplasmic (GPD1, P21695); 1-Acyl-sn-glycerol-3-phosphate acyltransferase epsilon (AGPAT5, Q9NUQ2); Phosphatidate cytidylyltransferase 2 (CDS2, O95674); CDP-diacylglycerol--glycerol-3-phosphate 3-phosphatidyltransferase, mitochondrial (PGS1, Q32NB8); Phosphatidylglycerophosphatase and protein-tyrosine phosphatase 1 (PTPMT1, Q8WUK0); Cardiolipin synthase (CRLS1, Q9UJA2); Glycerol-3-phosphate acyltransferase

## Genes in the diagram
GPAM

## Metabolites
CDP-DG(12:0/14:0); Coenzyme A; Cytidine monophosphate; Cytidine triphosphate; Dihydroxyacetone phosphate; Glycerol 3-phosphate; Hydrogen Ion; Lauroyl-CoA; LysoPA(12:0/0:0); NAD; NADH; PA(12:0/14:0); PG(16:0/16:0); PGP(12:0/14:0); Phosphate; Pyrophosphate; Tetradecanoyl-CoA ; Water

## References
PMID 16678169, PMID 21173190, PMID 22409430, PMID 18238778, PMID 24549054, PMID 7772607, PMID 14702039, PMID 17974005